One subsystem of output (mishakula-group/BioEMMA_article), a genome-scale metabolic model of an organism or community that the file does not name: 21 reactions and 1 gene.

1. UDPglucuronate beta-D-glucuronosyltransferase(acceptor-unspecific), EC 2.4.1.17
   UDPglucuronate + Estrone <-> UDP + Estrone glucuronide  (cytosol)
   Genes: GJPNBCKF_02166

2. UDPglucuronate beta-D-glucuronosyltransferase(acceptor-unspecific), EC 2.4.1.17
   2 H+ + 2 UDPglucuronate + Bilirubin -> 2 UDP + Bilirubin-bisglucuronoside  (cytosol)
   Genes: GJPNBCKF_02166

3. UDPglucuronate beta-D-glucuronosyltransferase(acceptor-unspecific), EC 2.4.1.17
   UDPglucuronate + Androsterone <-> UDP + Androsterone glucuronide  (cytosol)
   Genes: GJPNBCKF_02166

4. 17beta-hydroxysteroid UDP-glucuronosyltransferase, EC 2.4.1.17
   UDPglucuronate + Testosterone <-> UDP + Testosterone glucuronide  (cytosol)
   Genes: GJPNBCKF_02166

5. rxn02078, EC 2.4.1.17
   H+ + UDPglucuronate + Tretin M -> UDP + Retinoyl glucuronide  (cytosol)
   Genes: GJPNBCKF_02166

6. UDPglucuronate beta-D-glucuronosyltransferase(acceptor-unspecific), EC 2.4.1.17
   UDPglucuronate + Estradiol <-> UDP + Estradiol-17beta 3-glucuronide  (cytosol)
   Genes: GJPNBCKF_02166

7. UDPglucuronate beta-D-glucuronosyltransferase(acceptor-unspecific), EC 2.4.1.17
   UDPglucuronate + Etiocholan-3alpha-ol-17-one <-> UDP + Etiocholan-3alpha-ol-17-one 3-glucuronide  (cytosol)
   Genes: GJPNBCKF_02166

8. UDPglucuronate beta-D-glucuronosyltransferase(acceptor-unspecific), EC 2.4.1.17
   UDPglucuronate + 2-Methoxyestrone <-> UDP + 2-Methoxyestrone 3-glucuronide  (cytosol)
   Genes: GJPNBCKF_02166

9. UDPglucuronate beta-D-glucuronosyltransferase(acceptor-unspecific), EC 2.4.1.17
   UDPglucuronate + 2-Methoxyestradiol-17beta <-> UDP + 2-Methoxy-estradiol-17beta 3-glucuronide  (cytosol)
   Genes: GJPNBCKF_02166

10. UDPglucuronate beta-D-glucuronosyltransferase(acceptor-unspecific), EC 2.4.1.17
   UDPglucuronate + Estriol <-> UDP + 16-Glucuronide-estriol  (cytosol)
   Genes: GJPNBCKF_02166

11. UDP-glucuronate beta-D-glucuronosyltransferase, EC 2.4.1.17
   UDPglucuronate + Trichloroethanol <-> UDP + Urochloralic acid  (cytosol)
   Genes: GJPNBCKF_02166

12. 3'-Phosphoadenylylsulfate:phenol sulfotransferase, EC 2.8.2.1
   3-phosphoadenylylsulfate + Phenol -> H+ + Adenosine 3-5-bisphosphate + Arylsulfate  (cytosol)

13. rxn11787, EC 2.4.1.17
   UDPglucuronate + SN-38 <-> UDP + SN-38G  (cytosol)
   Genes: GJPNBCKF_02166

14. rxn11789, EC 2.4.1.17
   UDPglucuronate + Codeine <-> UDP + Codeine-6-glucuronide  (cytosol)
   Genes: GJPNBCKF_02166

15. rxn11790, EC 2.4.1.17
   UDPglucuronate + Morphine <-> UDP + Morphine-3-glucuronide  (cytosol)
   Genes: GJPNBCKF_02166

16. rxn11791, EC 2.4.1.17
   UDPglucuronate + Morphine <-> UDP + Morphine-6-glucuronide  (cytosol)
   Genes: GJPNBCKF_02166

17. UDPglucuronate beta-D-glucuronosyltransferase (acceptor-unspecific), EC 2.4.1.17
   UDPglucuronate + ROH <-> UDP + Glucuronide  (cytosol)
   Genes: GJPNBCKF_02166

18. UDP-glucuronate glucuronohydrolase, EC 2.4.1.17
   H2O + UDPglucuronate -> UDP + Glucuronate  (cytosol)
   Genes: GJPNBCKF_02166

19. UDP-glucuronate glucuronohydrolase, EC 2.4.1.17
   H2O + UDPglucuronate -> UDP + beta-D-Glucuronic acid  (cytosol)
   Genes: GJPNBCKF_02166

20. R09426, EC 2.4.1.17
   UDPglucuronate + 4-(Methylnitrosamino)-1-(3-pyridyl)-1-butanol <-> UDP + 4-(Methylnitrosamino)-1-(3-pyridyl)-1-butanol glucuronide  (cytosol)
   Genes: GJPNBCKF_02166

21. R09427, EC 2.4.1.17
   H+ + UDPglucuronate + 4-(Methylnitrosamino)-1-(3-pyridyl)-1-butanol <-> UDP + NNAL-N-glucuronide  (cytosol)
   Genes: GJPNBCKF_02166

Subsystem: thyroid hormone metabolism II (via conjugation and/or degradation)